Vitamin B12 metabolism in Escherichia coli TW11039
Subsystem of AGORA2 Escherichia coli TW11039, a genome-scale metabolic model of Escherichia coli TW11039, version 2.01. It holds 20 reactions and 13 genes.

- adenosyl-cobyric acid + 1-Aminopropan-2-ol + ATP => Adenosyl cobinamide + ADP + H+ + phosphate in the cytosol. adenosylcobinamide-phosphate synthase (EC 6.3.1.10), encoded by 1005518.3.1922.peg.
- Adenosyl cobinamide + ATP => Adenosyl cobinamide phosphate + ADP + H+ in the cytosol. Adenosyl cobinamide kinase (EC 2.7.1.156), encoded by ECTW11039_RS12285.
- Adenosyl cobinamide phosphate + GTP + H+ => Adenosine-GDP-cobinamide + Diphosphate in the cytosol. Adenosyl cobinamide phosphate guanyltransferase (EC 2.7.1.156), encoded by 1005518.3.3060_35.peg.
- Adenosine-GDP-cobinamide + N1-(alpha-D-ribosyl)-5,6-dimethylbenzimidazole => Adenosylcobalamin + GMP + H+ in the cytosol. Adenosylcobalamin 5-phosphate synthase (EC 3.1.3.73), encoded by 1005518.3.3059_37.peg.
- ATP + Cob(I)alamin + H+ <=> Adenosylcobalamin + triphosphate(5-) in the cytosol. cob(I)alamin adenosyltransferase (EC 2.5.1.17), no gene assigned.
- ATP + Cobinamide + H+ <=> Adenosyl cobinamide + triphosphate(5-) in the cytosol. Cobinamide adenyltransferase (EC 2.5.1.17), encoded by ECTW11039_RS20685 or ECTW11039_RS16025.
- Adenosyl cobinamide + GTP => Adenosyl cobinamide phosphate + GDP + H+ in the cytosol. Adenosyl cobinamide kinase (GTP) (EC 2.7.1.156), encoded by ECTW11039_RS12285.
- adenosyl-cobyric acid + D-1-Aminopropan-2-ol O-phosphate + ATP => Adenosyl cobinamide phosphate + ADP + H+ + phosphate in the cytosol. adenosylcobinamide-phosphate synthase (EC 6.3.1.10), encoded by 1005518.3.1922.peg.
- S-Adenosyl-L-methionine + cobalt-precorrin 4 => S-Adenosyl-L-homocysteine + cobalt-precorrin 5 + H+ in the cytosol. precorrin-4 C11-methyltransferase (EC 2.1.1.133), no gene assigned.
- S-Adenosyl-L-methionine + Precorrin 1 <=> S-Adenosyl-L-homocysteine + dihydrosirohydrochlorin in the cytosol. S adenosyl L methionine precorrin 1 C methyltransferase, encoded by ECTW11039_RS04570.
- S-Adenosyl-L-methionine + Uroporphyrinogen III <=> S-Adenosyl-L-homocysteine + H+ + Precorrin 1 in the cytosol. S adenosyl L methionine uroporphyrinogen III C methyltransferase, encoded by ECTW11039_RS04570.
- dihydrosirohydrochlorin + NAD+ => H+ + NADH + sirohydrochlorin in the cytosol. sirohydrochlorin dehydrogenase (NAD) (EC 1.3.1.76, 2.1.1.107), encoded by 1005518.3.4730_1.peg or 1005518.3.4730_1.peg.
- Fe2+ + sirohydrochlorin => 3 H+ + Siroheme in the cytosol. sirohydrochlorin ferrochelatase (EC 2.1.1.107, 1.3.1.76, 4.99.1.4), encoded by ECTW11039_RS04570.
- S-Adenosyl-L-methionine + cobalt-precorrin 5 + H2O => Acetaldehyde + S-Adenosyl-L-homocysteine + cobalt-precorrin 6 + H+ in the cytosol. precorrin-5 C1-methyltransferase (EC 2.1.1.-), no gene assigned.
- 2 S-Adenosyl-L-methionine + Coproporphyrinogen III => 2 CO2 + 2 5-Deoxyadenosine + 2 L-methionine + Protoporphyrinogen IX in the cytosol. Oxygen Independent coproporphyrinogen-III oxidase (EC 1.3.99.22), encoded by ECTW11039_RS02150.
- 3 Fumarate + Protoporphyrinogen IX => Protoporphyrin + 3 Succinate in the cytosol. protoporphyrinogen oxidase (anaerobic) (EC 1.3.3.4), encoded by ECTW11039_RS25140.
- 2 Cob(II)yrinate a,c diamide + NADH => 2 Cob(I)yrinate a,c diamide + H+ + NAD+ in the cytosol. cob(II)yrinic acid a,c-diamide reductase (EC 1.16.8.1), no gene assigned.
- ATP + Cob(I)yrinate a,c diamide + H+ => Adenosyl cobyrinate diamide + triphosphate(5-) in the cytosol. cob(I)yrinic acid a,c-diamide adenosyltransferase (EC 2.5.1.17), encoded by 1005518.3.1194_31.peg or 1005518.3.2241_31.peg.
- ATP + L-threonine => ADP + H+ + L-Threonine O-3-phosphate in the cytosol. L threonine kinase (EC 2.7.1.177), no gene assigned.
- N1-(5-Phospho-alpha-D-ribosyl)-5,6-dimethylbenzimidazole + H2O => phosphate + N1-(alpha-D-ribosyl)-5,6-dimethylbenzimidazole in the cytosol. alpha-ribazole 5-phosphate phosphatase (EC 3.1.3.-), encoded by ECTW11039_RS21080.

Genes: 1005518.3.3060_35.peg, 1005518.3.1922.peg, ECTW11039_RS12285, 1005518.3.3059_37.peg, ECTW11039_RS20685, ECTW11039_RS16025, ECTW11039_RS02150, 1005518.3.1194_31.peg, 1005518.3.2241_31.peg, ECTW11039_RS04570, ECTW11039_RS25140, ECTW11039_RS21080, 1005518.3.4730_1.peg